Phenylalanine, tyrosine and tryptophan biosynthesis in Acinetobacter baumannii (strain AB307-0294)
Subsystem of Path2Models BMID000000140684, a genome-scale metabolic model of Acinetobacter baumannii (strain AB307-0294). It holds 36 reactions and 49 genes.
The model assigns no subsystems; reactions are grouped by the KEGG pathway of their KEGG reaction, so a group may be only a fragment of its pathway. Arrows are two-way because the pipeline did not curate directions.

reaction | equation | compartment | EC | gene rule | PMID
MNXR5139_i: L-serine hydro-lyase [adding 1-C-(indol-3-yl)glycerol 3-phosphate; L-tryptophan and glyceraldehyde-3-phosphate-forming] | H2O + D-glyceraldehyde 3-phosphate + L-tryptophan zwitterion <-> L-serine + (1S,2R)-1-C-(indol-3-yl)glycerol 3-phosphate(2-) | intracellular | 4.2.1.20 | ABBFA_000587 or ABBFA_000592 or ABBFA_001803 or MetaCyc_GKC3_593_MONOMER or MetaCyc_GKC3_598_MONOMER or MetaCyc_GKC3_1808_MONOMER | -
MNXR5141_i: (1S,2R)-1-C-(indol-3-yl)glycerol 3-phosphate D-glyceraldehyde-3-phosphate-lyase | indole + D-glyceraldehyde 3-phosphate <-> (1S,2R)-1-C-(indol-3-yl)glycerol 3-phosphate(2-) | intracellular | 4.1.2.8, 4.2.1.20 | ABBFA_000592 or MetaCyc_GKC3_593_MONOMER or MetaCyc_GKC3_598_MONOMER or MetaCyc_GKC3_1808_MONOMER | -
MNXR3091_i: 1-(2-Carboxyphenylamino)-1-deoxy-D-ribulose-5-phosphate carboxy-lyase(cyclizing) | H(+) + 1-(2-carboxylatophenylamino)-1-deoxy-D-ribulose 5-phosphate(3-) <-> CO(2) + H2O + (1S,2R)-1-C-(indol-3-yl)glycerol 3-phosphate(2-) | intracellular | 4.1.1.48 | ABBFA_001082 or MetaCyc_GKC3_1087_MONOMER or MetaCyc_GKC3_1088_MONOMER | -
MNXR4404_i: prephenate hydro-lyase (decarboxylating; phenylpyruvate-forming) | H(+) + prephenate <-> CO(2) + H2O + keto-phenylpyruvate | intracellular | 1.3.1.12, 4.2.1.51, 4.2.1.91 | ABBFA_001167 | -
MNXR8552_i: L-arogenate hydro-lyase (decarboxylating; L-phenylalanine-forming) | H(+) + L-arogenate(1-) <-> CO(2) + H2O + L-phenylalanine | intracellular | 4.2.1.51, 4.2.1.91 | ABBFA_001167 | -
MNXR4402_i: Prephenate:NAD+ oxidoreductase(decarboxylating) | prephenate + NAD(+) <-> NADH(2-) + CO(2) + 3-(4-hydroxyphenyl)pyruvate | intracellular | 1.3.1.12, 1.3.1.43, 1.3.1.52 | ABBFA_001168 | -
MNXR32524_i: L-tyrosine:2-oxoglutarate aminotransferase | 2-oxoglutarate + L-tyrosine zwitterion <-> 3-(4-hydroxyphenyl)pyruvate + L-glutamate | intracellular | 2.6.1.1, 2.6.1.5, 2.6.1.57, 2.6.1.9 | ABBFA_000938 or ABBFA_002928 or ABBFA_003441 or MetaCyc_GKC3_3450_MONOMER | -
MNXR4403_i: Prephenate:NADP+ oxidoreductase(decarboxylating) | CO(2) + 3-(4-hydroxyphenyl)pyruvate + NADPH <-> NADP(+) + prephenate | intracellular | 1.3.1.13, 1.3.1.43 | ABBFA_001168 | -
MNXR55917_i: Shikimate:NADP+ 3-oxidoreductase | H(+) + NADPH + 3-Dehydroshikimate <-> NADP(+) + shikimate | intracellular | 1.1.1.25, 1.1.1.282 | ABBFA_000402 or ABBFA_001573 or MetaCyc_GKC3_404_MONOMER or MetaCyc_GKC3_1578_MONOMER | -
MNXR8606_i: L-arogenate:NADP+ oxidoreductase | CO(2) + NADPH + L-tyrosine zwitterion <-> NADP(+) + L-arogenate(1-) | intracellular | 1.3.1.43, 1.3.1.78, 1.3.1.79 | ABBFA_001168 | -
MNXR8691_i: L-arogenate:2-oxoglutarate aminotransferase | oxaloacetate + L-arogenate(1-) <-> L-aspartate(1-) + prephenate | intracellular | 2.6.1.57, 2.6.1.78 | ABBFA_003441 | -
MNXR1159_i: Chorismate pyruvatemutase | chorismate(2-) <-> prephenate | intracellular | 5.4.99.5 | ABBFA_001167 or ABBFA_001382 or MetaCyc_GKC3_1172_MONOMER or MetaCyc_GKC3_1387_MONOMER | -
MNXR7251_i: L-arogenate:NAD+ oxidoreductase | NADH(2-) + CO(2) + L-tyrosine zwitterion <-> L-arogenate(1-) + NAD(+) | intracellular | 1.3.1.43, 1.3.1.79 | ABBFA_001168 | -
MNXR7121_i: L-phenylalanine:NAD+ oxidoreductase (deaminating) | H2O + NAD(+) + L-phenylalanine <-> H(+) + NADH(2-) + NH4(+) + keto-phenylpyruvate | intracellular | 1.4.1.20, 1.4.1.9 | ABBFA_000938 or ABBFA_002928 or ABBFA_003441 | -
MNXR56274_i: shikimate:NAD+ 3-oxidoreductase | H(+) + NADH(2-) + 3-Dehydroshikimate <-> shikimate + NAD(+) | intracellular | 1.1.1.-, 1.1.1.25, 1.1.1.282 | ABBFA_000402 or ABBFA_001573 | -
MNXR5878_i: L-quinate:NAD+ 3-oxidoreductase | H(+) + NADH(2-) + (-)-3-dehydroquinate <-> (-)-quinate + NAD(+) | intracellular | 1.1.1.24, 1.1.1.282 | - | -
MNXR4557_i: Quinate:pyrroloquinoline-quinone 3-oxidoreductase | (-)-quinate + pyrroloquinoline quinone <-> (-)-3-dehydroquinate + pyrroloquinoline quinol(3-) | intracellular | 1.1.5.8, 1.1.99.25 | ABBFA_001573 | -
MNXR55233_i: 3-Dehydroquinate hydro-lyase | H2O + 3-Dehydroshikimate <-> (-)-3-dehydroquinate | intracellular | 4.2.1.10 | ABBFA_001438 or ABBFA_001570 or MetaCyc_GKC3_1443_MONOMER or MetaCyc_GKC3_1575_MONOMER | -
MNXR1594_i: 2-Dehydro-3-deoxy-D-arabino-heptonate 7-phosphate phosphate-lyase (cyclyzing) | (-)-3-dehydroquinate + phosphate <-> 7-phospho-2-dehydro-3-deoxy-D-arabino-heptonate | intracellular | 4.2.3.4, 4.6.1.3 | ABBFA_000325 or MetaCyc_GKC3_327_MONOMER | -
MNXR1486_i: Phosphoenolpyruvate:D-erythrose-4-phosphate C-(1-carboxyvinyl)transferase (phosphate hydrolysing, 2-carboxy-2-oxoethyl-forming) | H2O + D-erythrose 4-phosphate(2-) + phosphoenolpyruvate <-> 7-phospho-2-dehydro-3-deoxy-D-arabino-heptonate + phosphate | intracellular | 2.5.1.54, 4.1.2.15 | ABBFA_001546 or ABBFA_001833 or MetaCyc_GKC3_1551_MONOMER or MetaCyc_GKC3_1838_MONOMER | -
MNXR8388_i: L-quinate:NADP+ 3-oxidoreductase | H(+) + (-)-3-dehydroquinate + NADPH <-> (-)-quinate + NADP(+) | intracellular | 1.1.1.282 | MetaCyc_GKC3_1578_MONOMER | -
MNXR59365_i: Shikimate:pyrroloquinoline-quinone 3-oxidoreductase | 3-Dehydroshikimate + pyrroloquinoline quinol(3-) <-> pyrroloquinoline quinone + shikimate | intracellular | 1.1.5.8, 1.1.99.25 | ABBFA_001573 or ABBFA_000402 | -
MNXR4842_i: ATP:shikimate 3-phosphotransferase | H(+) + 3-phosphoshikimate + ADP <-> ATP + shikimate | intracellular | 2.7.1.71 | ABBFA_000324 or MetaCyc_GKC3_326_MONOMER | -
MNXR729_i: chorismate pyruvate-lyase (amino-accepting; anthranilate-forming) | H(+) + anthranilate + H2O + pyruvate <-> NH4(+) + chorismate(2-) | intracellular | 4.1.3.27 | ABBFA_001087 or ABBFA_003261 | -
MNXR1160_i: 5-O-(1-Carboxyvinyl)-3-phosphoshikimate phosphate-lyase (chorismate-forming) | chorismate(2-) + phosphate <-> 5-O-(1-carboxylatovinyl)-3-phosphonatoshikimate | intracellular | 4.2.3.5 | ABBFA_001801 or MetaCyc_GKC3_1806_MONOMER | -
MNXR4464_i: Phosphoenolpyruvate:3-phosphoshikimate 5-O-(1-carboxyvinyl)-transferase | 3-phosphoshikimate + phosphoenolpyruvate <-> 5-O-(1-carboxylatovinyl)-3-phosphonatoshikimate + phosphate | intracellular | 2.5.1.19 | ABBFA_001168 or MetaCyc_GKC3_1173_MONOMER | -
MNXR32743_i: Chorismate pyruvate-lyase (amino-accepting) | H(+) + anthranilate + pyruvate + L-glutamate <-> chorismate(2-) + L-glutamine zwitterion | intracellular | 4.1.3.27 | ABBFA_001087 or ABBFA_003261 or MetaCyc_GKC3_1092_MONOMER or MetaCyc_GKC3_1168_MONOMER or MetaCyc_GKC3_3268_MONOMER | -
MNXR10200_i: L-Phenylalanine:oxygen oxidoreductase (deaminating) | H2O + dioxygen + L-phenylalanine <-> NH4(+) + keto-phenylpyruvate + hydrogen peroxide | intracellular | 1.4.3.2 | ABBFA_000938 or ABBFA_002928 or ABBFA_003441 | -
MNXR14134_i: L-Tyrosine:oxygen oxidoreductase (deaminating) | H(+) + H2O + dioxygen + L-tyrosine zwitterion <-> H(+) + NH4(+) + 3-(4-hydroxyphenyl)pyruvate + hydrogen peroxide | intracellular | 1.4.3.2 | ABBFA_000938 or ABBFA_002928 or ABBFA_003441 | -
MNXR18726_i: L-tyrosine:pyruvate aminotransferase | pyruvate + L-tyrosine zwitterion <-> 3-(4-hydroxyphenyl)pyruvate + L-alanine zwitterion | intracellular | 2.6.1.58 | ABBFA_000938 or ABBFA_002928 or ABBFA_003441 | -
MNXR8072_i: L-phenylalanine:pyruvate aminotransferase | pyruvate + L-phenylalanine <-> keto-phenylpyruvate + L-alanine zwitterion | intracellular | 2.6.1.58 | ABBFA_000938 or ABBFA_002928 or ABBFA_003441 | -
MNXR32168_i: L-Phenylalanine:2-oxoglutarate aminotransferase | 2-oxoglutarate + L-phenylalanine <-> keto-phenylpyruvate + L-glutamate | intracellular | 2.6.1.1, 2.6.1.24, 2.6.1.42, 2.6.1.5, 2.6.1.57, 2.6.1.58, 2.6.1.60, 2.6.1.7, 2.6.1.9 | ABBFA_003441 or ABBFA_002928 or ABBFA_000938 or MetaCyc_GKC3_943_MONOMER or MetaCyc_GKC3_944_MONOMER or MetaCyc_GKC3_3450_MONOMER | -
MNXR5140_i: L-serine hydro-lyase (adding indole; L-tryptophan-forming) | H2O + L-tryptophan zwitterion <-> indole + L-serine | intracellular | 4.2.1.122, 4.2.1.20 | ABBFA_000587 or ABBFA_001803 or ABBFA_000592 or MetaCyc_GKC3_593_MONOMER or MetaCyc_GKC3_598_MONOMER or MetaCyc_GKC3_1808_MONOMER | -
MNXR55047_i: N-(5-Phospho-D-ribosyl)anthranilate:pyrophosphate phosphoribosyl-transferase | anthranilate + 5-phosphoribosyl diphosphate <-> diphosphate(3-) + N-(5-phosphonato-beta-D-ribosyl)anthranilate | intracellular | 2.4.2.18 | ABBFA_001084 or MetaCyc_GKC3_1089_MONOMER | -
MNXR4422_i: N-(5-Phospho-beta-D-ribosyl)anthranilate ketol-isomerase | N-(5-phosphonato-beta-D-ribosyl)anthranilate <-> 1-(2-carboxylatophenylamino)-1-deoxy-D-ribulose 5-phosphate(3-) | intracellular | 5.3.1.24 | ABBFA_000586 or MetaCyc_GKC3_592_MONOMER | -
MNXR55234_i: 3-dehydroshikimate hydro-lyase | 3-Dehydroshikimate <-> H2O + 3,4-dihydroxybenzoate | intracellular | 4.2.1.118 | ABBFA_001571 | -

Genes: ABBFA_000587, ABBFA_000592, ABBFA_001803, MetaCyc_GKC3_593_MONOMER, MetaCyc_GKC3_598_MONOMER, MetaCyc_GKC3_1808_MONOMER, ABBFA_000938, ABBFA_002928, ABBFA_003441, MetaCyc_GKC3_3450_MONOMER, MetaCyc_GKC3_943_MONOMER, MetaCyc_GKC3_944_MONOMER, ABBFA_001546, ABBFA_001833, MetaCyc_GKC3_1551_MONOMER, MetaCyc_GKC3_1838_MONOMER, ABBFA_001801, MetaCyc_GKC3_1806_MONOMER, ABBFA_001082, MetaCyc_GKC3_1087_MONOMER, MetaCyc_GKC3_1088_MONOMER, ABBFA_000586, MetaCyc_GKC3_592_MONOMER, ABBFA_001084, MetaCyc_GKC3_1089_MONOMER, ABBFA_001087, ABBFA_003261, MetaCyc_GKC3_1092_MONOMER, MetaCyc_GKC3_1168_MONOMER, MetaCyc_GKC3_3268_MONOMER, ABBFA_001167, ABBFA_001382, MetaCyc_GKC3_1172_MONOMER, MetaCyc_GKC3_1387_MONOMER, ABBFA_001168, MetaCyc_GKC3_1173_MONOMER, ABBFA_000324, MetaCyc_GKC3_326_MONOMER, ABBFA_000402, ABBFA_001573, MetaCyc_GKC3_404_MONOMER, MetaCyc_GKC3_1578_MONOMER, ABBFA_001438, ABBFA_001570, MetaCyc_GKC3_1443_MONOMER, MetaCyc_GKC3_1575_MONOMER, ABBFA_000325, MetaCyc_GKC3_327_MONOMER, ABBFA_001571